Glycolysis / Gluconeogenesis - Brucella melitensis bv. 3 Ether
KEGG pathway bmee00010
Organism: Brucella melitensis bv. 3 Ether (Prokaryotes > Bacteria > Alphaproteobacteria > Brucella)
Projected from a reference pathway through KEGG orthologs, so not all of it need apply to this organism.
Class: Metabolism > Carbohydrate metabolism

[Gluconeogenesis, oxaloacetate => fructose-6P (module M00003, complete in this genome)]
Step 1: Oxaloacetate => Phosphoenolpyruvate. ATP + Oxaloacetate <=> ADP + Phosphoenolpyruvate + CO2 (R00341, EC 4.1.1.49). Catalysed by phosphoenolpyruvate carboxykinase (ATP): pckA (DK62_1491).
Step 2: Phosphoenolpyruvate <=> 2-Phospho-D-glycerate. 2-Phospho-D-glycerate <=> Phosphoenolpyruvate + H2O (R00658, EC 4.2.1.11). Catalysed by enolase 1/2/3: eno (DK62_291).
Step 3: 2-Phospho-D-glycerate <=> 3-Phospho-D-glycerate (R01518, EC 5.4.2.11). Catalysed by 2,3-bisphosphoglycerate-dependent phosphoglycerate mutase: gpm1 (DK62_2405).
Step 4: 3-Phospho-D-glycerate <=> 3-Phospho-D-glyceroyl phosphate. ATP + 3-Phospho-D-glycerate <=> ADP + 3-Phospho-D-glyceroyl phosphate (R01512, EC 2.7.2.3). Catalysed by phosphoglycerate kinase: DK62_1822.
Step 5: 3-Phospho-D-glyceroyl phosphate <=> D-Glyceraldehyde 3-phosphate. D-Glyceraldehyde 3-phosphate + Orthophosphate + NAD+ <=> 3-Phospho-D-glyceroyl phosphate + NADH + H+ (R01061, EC 1.2.1.12). Catalysed by glyceraldehyde 3-phosphate dehydrogenase (phosphorylating): gap (DK62_1823).
Step 6: D-Glyceraldehyde 3-phosphate <=> Glycerone phosphate (R01015, EC 5.3.1.1). Catalysed by triosephosphate isomerase (TIM): tpiA (DK62_286).
Step 7: Glycerone phosphate + D-Glyceraldehyde 3-phosphate <=> D-Fructose 1,6-bisphosphate. D-Fructose 1,6-bisphosphate <=> Glycerone phosphate + D-Glyceraldehyde 3-phosphate (R01068, EC 4.1.2.13). Catalysed by fructose-bisphosphate aldolase, class II: fba (DK62_2582).
Step 8: D-Fructose 1,6-bisphosphate => D-Fructose 6-phosphate. D-Fructose 1,6-bisphosphate + H2O <=> D-Fructose 6-phosphate + Orthophosphate (R00762, EC 3.1.3.11). Catalysed by fructose-1,6-bisphosphatase I: DK62_2581; fructose-1,6-bisphosphatase II / sedoheptulose-1,7-bisphosphatase: glpX (DK62_155).

[Pyruvate oxidation, pyruvate => acetyl-CoA (module M00307, complete in this genome)]
Step 1: Pyruvate + Thiamin diphosphate => 2-(alpha-Hydroxyethyl)thiamine diphosphate. Pyruvate + Thiamin diphosphate <=> 2-(alpha-Hydroxyethyl)thiamine diphosphate + CO2 (R00014, EC 1.2.4.1). Catalysed by pyruvate dehydrogenase E1 component subunit alpha: pdhA (DK62_294); pyruvate dehydrogenase E1 component subunit beta: DK62_295.
Step 2: 2-(alpha-Hydroxyethyl)thiamine diphosphate + Enzyme N6-(lipoyl)lysine <=> [Dihydrolipoyllysine-residue acetyltransferase] S-acetyldihydrolipoyllysine + Thiamin diphosphate (R03270, EC 1.2.4.1). Catalysed by pyruvate dehydrogenase E1 component subunit alpha: pdhA; pyruvate dehydrogenase E1 component subunit beta: DK62_295.
Step 3: [Dihydrolipoyllysine-residue acetyltransferase] S-acetyldihydrolipoyllysine <=> Acetyl-CoA + Enzyme N6-(dihydrolipoyl)lysine. Acetyl-CoA + Enzyme N6-(dihydrolipoyl)lysine <=> CoA + [Dihydrolipoyllysine-residue acetyltransferase] S-acetyldihydrolipoyllysine (R02569, EC 2.3.1.12). Catalysed by pyruvate dehydrogenase E2 component (dihydrolipoyllysine-residue acetyltransferase): DK62_2214, DK62_296.
* Alternative to steps 1-3: Pyruvate => Acetyl-CoA. Pyruvate + CoA + NAD+ <=> Acetyl-CoA + CO2 + NADH + H+ (R00209, EC 1.2.1.104). Catalysed by pyruvate dehydrogenase E1 component subunit alpha: pdhA; pyruvate dehydrogenase E1 component subunit beta: DK62_295; dihydrolipoyl dehydrogenase: lpdA (DK62_1654), lpdA (DK62_2904), lpdA (DK62_297); pyruvate dehydrogenase E2 component (dihydrolipoyllysine-residue acetyltransferase): DK62_2214, DK62_296.
Step 4: Enzyme N6-(dihydrolipoyl)lysine <=> Enzyme N6-(lipoyl)lysine. Enzyme N6-(dihydrolipoyl)lysine + NAD+ <=> Enzyme N6-(lipoyl)lysine + NADH + H+ (R07618, EC 1.8.1.4). Catalysed by dihydrolipoyl dehydrogenase: lpdA.

[Glycolysis (Embden-Meyerhof pathway), glucose => pyruvate (module M00001, partly present)]
Step 1: alpha-D-Glucose => alpha-D-Glucose 6-phosphate. ATP + alpha-D-Glucose <=> ADP + alpha-D-Glucose 6-phosphate (R01786, EC 2.7.1.2). Catalysed by glucokinase: glk (DK62_2408).
Step 2: alpha-D-Glucose 6-phosphate <=> D-Fructose 6-phosphate (R13199, EC 5.3.1.9). Catalysed by glucose-6-phosphate isomerase: DK62_1096.
Step 3: D-Fructose 6-phosphate => D-Fructose 1,6-bisphosphate. Reaction R00756 or R05805. No gene is listed for this step.
Step 4: D-Fructose 1,6-bisphosphate <=> Glycerone phosphate + D-Glyceraldehyde 3-phosphate. Reaction R01068 (fba), as in step 7 of module M00003.
Step 5: Glycerone phosphate <=> D-Glyceraldehyde 3-phosphate. Reaction R01015 (tpiA), as in step 6 of module M00003.
Step 6: D-Glyceraldehyde 3-phosphate <=> 3-Phospho-D-glyceroyl phosphate. Reaction R01061 (gap), as in step 5 of module M00003.
Step 7: 3-Phospho-D-glyceroyl phosphate <=> 3-Phospho-D-glycerate. Reaction R01512 (DK62_1822), as in step 4 of module M00003.
Step 8: 3-Phospho-D-glycerate <=> 2-Phospho-D-glycerate. Reaction R01518 (gpm1), as in step 3 of module M00003.
Step 9: 2-Phospho-D-glycerate <=> Phosphoenolpyruvate. Reaction R00658 (eno), as in step 2 of module M00003.
Step 10: Phosphoenolpyruvate => Pyruvate. ATP + Pyruvate <=> ADP + Phosphoenolpyruvate (R00200, EC 2.7.1.40). Catalysed by pyruvate kinase: pyk (DK62_1805).

[Further reactions]
* alpha-D-Glucose <=> beta-D-Glucose (R01602, EC 5.1.3.3). Catalysed by aldose 1-epimerase: galm (DK62_553).
* beta-D-Glucose => beta-D-Glucose 6-phosphate. ATP + beta-D-Glucose <=> ADP + beta-D-Glucose 6-phosphate (R01600, EC 2.7.1.2). Catalysed by glucokinase: glk.
* alpha-D-Glucose 6-phosphate <=> beta-D-Glucose 6-phosphate (R02739, EC 5.3.1.9). Catalysed by glucose-6-phosphate isomerase: DK62_1096.
* alpha-D-Glucose 6-phosphate <=> beta-D-Fructose 6-phosphate (R02740, EC 5.3.1.9). Catalysed by glucose-6-phosphate isomerase: DK62_1096.
* Pyruvate <=> Phosphoenolpyruvate. ATP + Pyruvate + Orthophosphate <=> AMP + Phosphoenolpyruvate + Diphosphate (R00206, EC 2.7.9.1). Catalysed by pyruvate, orthophosphate dikinase: ppdK (DK62_902).
* Acetate => Acetyl-CoA. ATP + Acetate + CoA <=> AMP + Diphosphate + Acetyl-CoA (R00235, EC 6.2.1.1). Catalysed by acetyl-CoA synthetase: acs (DK62_1754), DK62_2974.
* Acetaldehyde <=> Acetate. Acetaldehyde + NAD+ + H2O <=> Acetate + NADH + H+ (R00710, EC 1.2.1.3). Catalysed by aldehyde dehydrogenase (NAD+): DK62_2398, DK62_2439, aldA (DK62_2764).
* Acetaldehyde <=> Acetate. Acetaldehyde + NADP+ + H2O <=> Acetate + NADPH + H+ (R00711, EC 1.2.1.-). Catalysed by aldehyde dehydrogenase: acoD (DK62_1213).
* Ethanol <=> Acetaldehyde. Ethanol + NAD+ <=> Acetaldehyde + NADH + H+ (R00754, EC 1.1.1.1). Catalysed by S-(hydroxymethyl)glutathione dehydrogenase / alcohol dehydrogenase: DK62_1280; alcohol dehydrogenase, propanol-preferring: DK62_1212, DK62_363.
* D-Glucose 1-phosphate <=> alpha-D-Glucose 6-phosphate (R00959, EC 5.4.2.2). Catalysed by phosphoglucomutase: pgm (DK62_1347).

[Modules complete in this genome]
* Glycolysis, core module involving three-carbon compounds (M00002)
* Gluconeogenesis, oxaloacetate => fructose-6P (M00003)
* Pyruvate oxidation, pyruvate => acetyl-CoA (M00307)
